Glutathione metabolism in [Clostridium] sp. CAG:413 (metagenomic species pangenome msp_0343)
Subsystem of Gut microbiome atlas model msp_0343, a genome-scale metabolic model of [Clostridium] sp. CAG:413 (metagenomic species pangenome msp_0343). It holds 3 reactions.
The model file names no subsystems; reactions are grouped by the subsystem or pathway that their identifiers have in BiGG, VMH, KEGG or MetaCyc, so a group may be only a fragment of its pathway.

- H2O + GSH <-> L-Glutamate + Cys-Gly in the cytosol. glutathione hydralase (periplasmic) (EC 2.3.2.2, 3.4.11.4), no gene assigned.
- H2O + Cys-Gly <-> Glycine + L-Cysteine in the cytosol. membrane alanyl aminopeptidase (EC 3.4.11.2, 3.4.11.1, 3.4.11.23, 3.4.13.3), no gene assigned.
- Acetyl-CoA + R-S-Alanine -> CoA + Mercapturic acid in the cytosol. Acetyl-CoA:S-substituted L-cysteine N-acetyltransferase (EC 2.3.1.80), no gene assigned.